Gut microbiome atlas model msp_0263: Sulfur metabolism
Organism: Bifidobacterium adolescentis (metagenomic species pangenome msp_0263)
3 reactions.
The model file names no subsystems; reactions are grouped by the subsystem or pathway that their identifiers have in BiGG, VMH, KEGG or MetaCyc, so a group may be only a fragment of its pathway.

1. 3'-Phospho-5'-adenylyl sulfate 3'(2')-phosphohydrolase (rxn00360), EC 3.1.3.7
   H2O + 3-phosphoadenylylsulfate => Phosphate + H+ + APS  (cytosol)

2. Sulfur:oxygen oxidoreductase (rxn00565), EC 1.13.11.18
   H2O + O2 + S => H+ + Sulfite  (cytosol)

3. Sulfite:oxygen oxidoreductase (rxn00383), EC 1.8.3.1
   H2O + O2 + Sulfite => H2O2 + Sulfate + H+  (cytosol)